One subsystem of iCN718 strain model 470.1763, a genome-scale metabolic model of Acinetobacter baumannii strain 470.1763: 20 reactions and 13 genes.

- L-Glutamyl-tRNA(Glu) + H+ + NADPH => L-Glutamate 1-semialdehyde + NADP+ + TRNA (Glu) in the cytosol. Glutamyl-tRNA reductase (EC 1.2.1.70), encoded by ABAYE2976.
- L-Glutamate 1-semialdehyde => 5-Amino-4-oxopentanoate in the cytosol. Glutamate-1-semialdehyde aminotransferase (EC 5.4.3.8), encoded by ABAYE1011.
- 2 5-Amino-4-oxopentanoate => 2 H2O + H+ + Porphobilinogen in the cytosol. Porphobilinogen synthase (EC 4.2.1.24), encoded by ABAYE2909.
- H2O + 4 Porphobilinogen => Hydroxymethylbilane + 4 Ammonium in the cytosol. Hydroxymethylbilane synthase (EC 2.5.1.61, 4.3.1.8), encoded by ABAYE3508.
- Hydroxymethylbilane => H2O + Uroporphyrinogen III in the cytosol. Uroporphyrinogen-III synthase (EC 4.2.1.75), encoded by ABAYE3507.
- 2 S-Adenosyl-L-methionine + Uroporphyrinogen III <=> 2 S-Adenosyl-L-homocysteine + Dihydrosirohydrochlorin + H+ in the cytosol. Uroporphyrinogen methyltransferase (EC 2.1.1.107), encoded by ABAYE0758.
- Dihydrosirohydrochlorin + H+ + NADP+ => NADPH + Sirohydrochlorin in the cytosol. PC2DHG, encoded by ABAYE0758.
- Fe2+ + Sirohydrochlorin => 3 H+ + Siroheme C42H36FeN4O16 in the cytosol. Sirohydrochlorin ferrochelatase (EC 4.99.1.4), encoded by ABAYE0758.
- 4 H+ + Uroporphyrinogen III => 4 CO2 + Coproporphyrinogen III in the cytosol. Uroporphyrinogen decarboxylase (uroporphyrinogen III) (EC 4.1.1.37), encoded by ABAYE1106.
- 2 S-Adenosyl-L-methionine + Coproporphyrinogen III => 2 CO2 + 2 5'-Deoxyadenosine + 2 L-Methionine + Protoporphyrinogen IX in the cytosol. Oxygen Independent coproporphyrinogen-III oxidase (EC 1.3.98.3, 1.3.99.22), encoded by ABAYE3379.
- Fe2+ + Protoporphyrin => 2 H+ + Protoheme C34H30FeN4O4 in the cytosol. Ferrochelatase (EC 4.99.1.1), encoded by ABAYE3393.
- Farnesyl diphosphate + H2O + Protoheme C34H30FeN4O4 <=> Heme O C49H56FeN4O5 + Diphosphate in the cytosol. Heme O synthase (EC 2.5.1.-), encoded by ABAYE1385.
- ATP C10H12N5O13P3 + Cob(I)alamin + H+ => Adenosylcobalamin + Inorganic triphosphate in the cytosol. Cob(I)alamin adenosyltransferase (EC 2.5.1.17), encoded by ABAYE0605.
- ATP C10H12N5O13P3 + Cobinamide + H+ <=> Adenosyl cobinamide + Inorganic triphosphate in the cytosol. Cobinamide adenyltransferase (EC 2.5.1.17), encoded by ABAYE0605.
- Adenosyl cobinamide + ATP C10H12N5O13P3 => Adenosyl cobinamide phosphate + ADP C10H12N5O10P2 + H+ in the cytosol. Adenosyl cobinamide kinase (EC 2.7.1.156), encoded by ABAYE1994.
- Adenosyl cobinamide phosphate + GTP C10H12N5O14P3 + H+ => Adenosine-GDP-cobinamide + Diphosphate in the cytosol. Adenosyl cobinamide phosphate guanyltransferase (EC 2.7.7.62), encoded by ABAYE1994.
- Adenosine-GDP-cobinamide + N1-(alpha-D-ribosyl)-5,6-dimethylbenzimidazole => Adenosylcobalamin + GMP C10H12N5O8P + H+ in the cytosol. Adenosylcobalamin 5'-phosphate synthase (EC 2.7.8.26), encoded by ABAYE1990.
- Adenosyl cobinamide + GTP C10H12N5O14P3 => Adenosyl cobinamide phosphate + GDP C10H12N5O11P2 + H+ in the cytosol. GDOCBIK, encoded by ABAYE1994.
- ATP C10H12N5O13P3 + Cob(I)yrinate a,c diamide + H+ <=> Adenosyl cobyrinate diamide + Inorganic triphosphate in the cytosol. Cob(I)yrinic acid a,c-diamide adenosyltransferase (EC 2.5.1.17), encoded by ABAYE0605.
- 4 H+ + Uroporphyrinogen I <=> 4 CO2 + Coproporphyrinogen I in the cytosol. Uroporphyrinogen decarboxylase (uroporphyrinogen I) (EC 4.1.1.37), encoded by ABAYE1106.

Subsystem: Porphyrin and chlorophyll metabolism